Path2Models BMID000000141168: Valine, leucine and isoleucine degradation
Organism: Acidithiobacillus caldus (strain SM-1)
11 reactions and 11 genes.
The model assigns no subsystems; reactions are grouped by the KEGG pathway of their KEGG reaction, so a group may be only a fragment of its pathway. Arrows are two-way because the pipeline did not curate directions.

1. L-Alanine:3-oxopropanoate aminotransferase (MNXR6030_i), EC 2.6.1.18
   L-alanine zwitterion + (S)-methylmalonate semialdehyde ⇌ (S)-3-aminoisobutyric acid zwitterion + pyruvate  (intracellular)
   Genes: aptA
   KEGG R04187

2. L-Isoleucine:oxygen oxidoreductase (deaminating) (MNXR5949_i), EC 1.4.3.2
   H2O + L-isoleucine zwitterion + dioxygen ⇌ NH4(+) + hydrogen peroxide + (S)-3-methyl-2-oxovalerate  (intracellular)
   Genes: ATC_RS09805
   KEGG R02197

3. L-Isoleucine:2-oxoglutarate aminotransferase (MNXR31743_i), EC 2.6.1.42, 2.6.1.67
   2-oxoglutarate + L-isoleucine zwitterion ⇌ (S)-3-methyl-2-oxovalerate + L-glutamate  (intracellular)
   Genes: ATC_RS09805 or MetaCyc_GJBS_2004_MONOMER
   KEGG R02199

4. R07603 (MNXR60447_i), EC 1.2.4.4
   2 H(+) + (S)-3-methyl-2-oxovalerate + Thiamine diphosphate ⇌ CO(2) + 2-Methyl-1-hydroxybutyl-TPP  (intracellular)
   Genes: ATC_RS01370 or ATC_RS04965 or ATC_RS11400
   KEGG R07603

5. R07604 (MNXR60448_i), EC 1.2.4.4
   H(+) + [Dihydrolipoyllysine-residue (2-methylpropanoyl)transferase] S-(2-methylbutanoyl)dihydrolipoyllysine + Thiamine diphosphate ⇌ 2-Methyl-1-hydroxybutyl-TPP + Enzyme N6-(lipoyl)lysine  (intracellular)
   Genes: ATC_RS01370 or ATC_RS04965 or ATC_RS11400
   KEGG R07604

6. enzyme N6-(dihydrolipoyl)lysine:NAD+ oxidoreductase (MNXR60456_i), EC 1.8.1.4
   H(+) + NADH(2-) + Enzyme N6-(lipoyl)lysine ⇌ dihydrolipoylprotein + NAD(+)  (intracellular)
   Genes: ATC_RS01370 or ATC_RS04965 or ATC_RS11400 or ATC_RS01375 or pdhA or ATC_RS06635 or ATC_RS06640 or ATC_RS06645
   KEGG R07618

7. (S)-2-methylbutanoyl-CoA:enzyme N6-(dihydrolipoyl)lysine S-(2-methylbutanoyl)transferase (MNXR59455_i), EC 2.3.1.168
   dihydrolipoylprotein + 2-methylbutanoyl-CoA ⇌ CoA + [Dihydrolipoyllysine-residue (2-methylpropanoyl)transferase] S-(2-methylbutanoyl)dihydrolipoyllysine  (intracellular)
   Genes: ATC_RS01370 or ATC_RS04965 or ATC_RS11400
   KEGG R03174

8. L-leucine:NAD+ oxidoreductase (deaminating) (MNXR5732_i), EC 1.4.1.9
   H(+) + NADH(2-) + NH4(+) + 4-methyl-2-oxopentanoate ⇌ L-leucine zwitterion + H2O + NAD(+)  (intracellular)
   Genes: ATC_RS09805
   KEGG R01088

9. L-Leucine:2-oxoglutarate aminotransferase (MNXR31792_i), EC 2.6.1.42, 2.6.1.6, 2.6.1.67
   4-methyl-2-oxopentanoate + L-glutamate ⇌ L-leucine zwitterion + 2-oxoglutarate  (intracellular)
   Genes: ATC_RS09805 or MetaCyc_GJBS_2004_MONOMER
   KEGG R01090

10. L-Valine:2-oxoglutarate aminotransferase (MNXR32586_i), EC 2.6.1.42, 2.6.1.6
   3-methyl-2-oxobutanoate + L-glutamate ⇌ L-valine zwitterion + 2-oxoglutarate  (intracellular)
   Genes: ATC_RS09805 or MetaCyc_GJBS_2004_MONOMER
   KEGG R01214

11. L-Valine:NAD+ oxidoreductase(deaminating) (MNXR14818_i), EC 1.4.1.23, 1.4.1.9
   H(+) + NADH(2-) + NH4(+) + 3-methyl-2-oxobutanoate ⇌ L-valine zwitterion + H2O + NAD(+)  (intracellular)
   Genes: ATC_RS09805
   KEGG R01434